Pathway: Biosynthesis of nucleotide sugars - Stappia indica
KEGG pathway siw01250
Organism: Stappia indica (Prokaryotes > Bacteria > Alphaproteobacteria > Stappia)
Projected from a reference pathway through KEGG orthologs, so not all of it need apply to this organism.
Class: Pathway map

## UDP-MurNAc biosynthesis, Fru-6P => UDP-MurNAc (module M00995, complete in this genome)
(1) D-Fructose 6-phosphate => D-Glucosamine 6-phosphate. L-Glutamine + D-Fructose 6-phosphate <=> L-Glutamate + D-Glucosamine 6-phosphate (R00768, EC 2.6.1.16). Catalysed by glutamine---fructose-6-phosphate transaminase (isomerizing): glmS (GH266_01535).
(2) D-Glucosamine 6-phosphate => alpha-D-Glucosamine 1-phosphate. alpha-D-Glucosamine 1-phosphate <=> D-Glucosamine 6-phosphate (R02060, EC 5.4.2.10). Catalysed by phosphoglucosamine mutase: GH266_10020.
(3) alpha-D-Glucosamine 1-phosphate => N-Acetyl-alpha-D-glucosamine 1-phosphate. Acetyl-CoA + alpha-D-Glucosamine 1-phosphate <=> CoA + N-Acetyl-alpha-D-glucosamine 1-phosphate (R05332, EC 2.3.1.157). Catalysed by bifunctional UDP-N-acetylglucosamine pyrophosphorylase / glucosamine-1-phosphate N-acetyltransferase: glmU (GH266_01235).
(4) N-Acetyl-alpha-D-glucosamine 1-phosphate => UDP-N-acetyl-alpha-D-glucosamine. UTP + N-Acetyl-alpha-D-glucosamine 1-phosphate <=> Diphosphate + UDP-N-acetyl-alpha-D-glucosamine (R00416, EC 2.7.7.23). Catalysed by bifunctional UDP-N-acetylglucosamine pyrophosphorylase / glucosamine-1-phosphate N-acetyltransferase: glmU.
(5) UDP-N-acetyl-alpha-D-glucosamine => UDP-N-acetyl-3-(1-carboxyvinyl)-D-glucosamine. Phosphoenolpyruvate + UDP-N-acetyl-alpha-D-glucosamine <=> UDP-N-acetyl-3-(1-carboxyvinyl)-D-glucosamine + Orthophosphate (R00660, EC 2.5.1.7). Catalysed by UDP-N-acetylglucosamine 1-carboxyvinyltransferase: GH266_09460.
(6) UDP-N-acetyl-3-(1-carboxyvinyl)-D-glucosamine => UDP-N-acetylmuramate. UDP-N-acetylmuramate + NAD+ <=> UDP-N-acetyl-3-(1-carboxyvinyl)-D-glucosamine + NADH + H+ (R03191, EC 1.3.1.98). Catalysed by UDP-N-acetylmuramate dehydrogenase: murB (GH266_06665). Alternatively: UDP-N-acetylmuramate + NADP+ <=> UDP-N-acetyl-3-(1-carboxyvinyl)-D-glucosamine + NADPH + H+ (R03192, EC 1.3.1.98). Catalysed by UDP-N-acetylmuramate dehydrogenase: murB.

## UDP-Glc biosynthesis, Glc => UDP-Glc (module M00549, complete in this genome)
(1) alpha-D-Glucose => alpha-D-Glucose 6-phosphate. ATP + alpha-D-Glucose <=> ADP + alpha-D-Glucose 6-phosphate (R01786, EC 2.7.1.2). Catalysed by glucokinase: glk (GH266_16850).
(2) alpha-D-Glucose 6-phosphate => D-Glucose 1-phosphate. D-Glucose 1-phosphate <=> alpha-D-Glucose 6-phosphate (R00959, EC 5.4.2.2). Catalysed by phosphomannomutase / phosphoglucomutase: GH266_22520.
(3) D-Glucose 1-phosphate => UDP-glucose. UTP + D-Glucose 1-phosphate <=> Diphosphate + UDP-glucose (R00289, EC 2.7.7.9). Catalysed by UTP--glucose-1-phosphate uridylyltransferase: galU (GH266_00805).

## GDP-Man biosynthesis, Fru-6P => GDP-Man (module M01000, complete in this genome)
(1) D-Fructose 6-phosphate <=> D-Mannose 6-phosphate. D-Mannose 6-phosphate <=> D-Fructose 6-phosphate (R00772, EC 5.3.1.8). Catalysed by mannose-1-phosphate guanylyltransferase / mannose-6-phosphate isomerase: GH266_22515.
(2) D-Mannose 6-phosphate <=> D-Mannose 1-phosphate (R01818, EC 5.4.2.8). Catalysed by phosphomannomutase / phosphoglucomutase: GH266_22520.
(3) D-Mannose 1-phosphate => GDP-mannose. GTP + D-Mannose 1-phosphate <=> Diphosphate + GDP-mannose (R00885, EC 2.7.7.13). Catalysed by mannose-1-phosphate guanylyltransferase / mannose-6-phosphate isomerase: GH266_22515.

## GDP-L-Fuc biosynthesis, GDP-Man => GDP-L-Fuc (module M01016, complete in this genome)
(1) GDP-mannose => GDP-4-dehydro-6-deoxy-D-mannose. GDP-mannose <=> GDP-4-dehydro-6-deoxy-D-mannose + H2O (R00888, EC 4.2.1.47). Catalysed by GDPmannose 4,6-dehydratase: gmd (GH266_13010).
(2) GDP-4-dehydro-6-deoxy-D-mannose => GDP-L-fucose. GDP-L-fucose + NADP+ <=> GDP-4-dehydro-6-deoxy-D-mannose + NADPH + H+ (R05692, EC 1.1.1.271). Catalysed by GDP-L-fucose synthase: GH266_13015.

## UDP-GlcA/GalA biosynthesis, UDP-Glc => UDP-GlcA => UDP-GalA (module M00999, complete in this genome)
(1) UDP-glucose => UDP-glucuronate. UDP-glucose + H2O + 2 NAD+ <=> UDP-glucuronate + 2 NADH + 2 H+ (R00286, EC 1.1.1.22). Catalysed by UDPglucose 6-dehydrogenase: GH266_22295.
(2) UDP-glucuronate <=> UDP-D-galacturonate (R01385, EC 5.1.3.6). Catalysed by UDP-glucuronate 4-epimerase: GH266_00800.

## CMP-KDO biosynthesis, ribulose-5P => CMP-KDO (module M00063, partly present)
(1) D-Ribulose 5-phosphate => D-Arabinose 5-phosphate. D-Arabinose 5-phosphate <=> D-Ribulose 5-phosphate (R01530, EC 5.3.1.13). Catalysed by arabinose-5-phosphate isomerase: GH266_10475.
(2) D-Arabinose 5-phosphate => 3-Deoxy-D-manno-octulosonate 8-phosphate. 3-Deoxy-D-manno-octulosonate 8-phosphate + Orthophosphate <=> Phosphoenolpyruvate + D-Arabinose 5-phosphate + H2O (R03254, EC 2.5.1.55). Catalysed by 2-dehydro-3-deoxyphosphooctonate aldolase (KDO 8-P synthase): kdsA (GH266_00810).
(3) 3-Deoxy-D-manno-octulosonate 8-phosphate => 3-Deoxy-D-manno-octulosonate. Reaction R03350. No gene is listed for this step.
(4) 3-Deoxy-D-manno-octulosonate => CMP-3-deoxy-D-manno-octulosonate. CTP + 3-Deoxy-D-manno-octulosonate <=> Diphosphate + CMP-3-deoxy-D-manno-octulosonate (R03351, EC 2.7.7.38). Catalysed by 3-deoxy-manno-octulosonate cytidylyltransferase (CMP-KDO synthetase): GH266_15290.

## dTDP-L-Rha biosynthesis, Glc-1P => dTDP-L-Rha (module M00793, partly present)
(1) D-Glucose 1-phosphate => dTDP-glucose. dTTP + D-Glucose 1-phosphate <=> Diphosphate + dTDP-glucose (R02328, EC 2.7.7.24). Catalysed by glucose-1-phosphate thymidylyltransferase: rfbA (GH266_22385).
(2) dTDP-glucose => dTDP-4-oxo-6-deoxy-D-glucose. Reaction R06513. No gene is listed for this step.
(3) dTDP-4-oxo-6-deoxy-D-glucose <=> dTDP-4-dehydro-beta-L-rhamnose (R06514, EC 5.1.3.13). Catalysed by dTDP-4-dehydrorhamnose 3,5-epimerase: rfbC (GH266_22370).
(4) dTDP-4-dehydro-beta-L-rhamnose => dTDP-L-rhamnose. dTDP-L-rhamnose + NADP+ <=> dTDP-4-dehydro-beta-L-rhamnose + NADPH + H+ (R02777, EC 1.1.1.133). Catalysed by dTDP-4-dehydrorhamnose reductase: rfbD (GH266_22380).

## UDP-MurNAc biosynthesis, anhMurNAc => UDP-MurNAc (module M00996, partly present)
(1) 1,6-Anhydro-N-acetyl-beta-muramate => N-Acetylmuramic acid 6-phosphate. ATP + 1,6-Anhydro-N-acetyl-beta-muramate + H2O <=> ADP + N-Acetylmuramic acid 6-phosphate (R12755, EC 2.7.1.170). Catalysed by anhydro-N-acetylmuramic acid kinase: GH266_07340.
(2) N-Acetylmuramic acid 6-phosphate => N-Acetylmuramate. Reaction R11785. No gene is listed for this step.
(3) N-Acetylmuramate => N-Acetylmuramic acid alpha-1-phosphate. N-Acetylmuramate + ATP <=> N-Acetylmuramic acid alpha-1-phosphate + ADP (R11024, EC 2.7.1.221). Catalysed by N-acetylmuramate 1-kinase: tsaE (GH266_15690).
(4) N-Acetylmuramic acid alpha-1-phosphate => UDP-N-acetylmuramate. N-Acetylmuramic acid alpha-1-phosphate + UTP <=> UDP-N-acetylmuramate + Diphosphate (R11025, EC 2.7.7.99). Catalysed by N-acetyl-alpha-D-muramate 1-phosphate uridylyltransferase: GH266_15695.

## Further reactions
- N-Acetyl-D-mannosamine 6-phosphate => N-Acetylneuraminate 9-phosphate. N-Acetylneuraminate 9-phosphate + Orthophosphate <=> N-Acetyl-D-mannosamine 6-phosphate + Phosphoenolpyruvate + H2O (R04435, EC 2.5.1.56). Catalysed by N-acetylneuraminate synthase: GH266_06020.
- UDP-N-acetyl-alpha-D-glucosamine => UDP-N-acetyl-2-amino-2-deoxy-D-glucuronate. UDP-N-acetyl-alpha-D-glucosamine + 2 NAD+ + H2O <=> UDP-N-acetyl-2-amino-2-deoxy-D-glucuronate + 2 NADH + 2 H+ (R00421, EC 1.1.1.136). Catalysed by UDP-N-acetyl-D-glucosamine dehydrogenase: GH266_22545.
- N-Acetyl-D-mannosamine => N-Acetylneuraminate. N-Acetylneuraminate + Orthophosphate <=> N-Acetyl-D-mannosamine + Phosphoenolpyruvate + H2O (R01804, EC 2.5.1.56). Catalysed by N-acetylneuraminate synthase: GH266_06020.
- UDP-glucose <=> UDP-alpha-D-galactose (R00291, EC 5.1.3.2). Catalysed by UDP-glucose 4-epimerase: GH266_19865, galE (GH266_22290), galE (GH266_22415).
- alpha-D-Glucose 6-phosphate <=> D-Fructose 6-phosphate (R13199, EC 5.3.1.9). Catalysed by glucose-6-phosphate isomerase: GH266_06365.
- N-Acetyl-D-glucosamine => N-Acetyl-alpha-D-glucosamine 1-phosphate. N-Acetyl-D-glucosamine + ATP <=> N-Acetyl-alpha-D-glucosamine 1-phosphate + ADP (R08968, EC 2.7.1.162, 2.7.1.-). Catalysed by N-acetylmuramate 1-kinase: tsaE.
- D-Fructose => D-Fructose 6-phosphate. ATP + D-Fructose <=> ADP + D-Fructose 6-phosphate (R00760, EC 2.7.1.4). Catalysed by fructokinase: GH266_06335, GH266_21730.

## Modules complete in this genome
- UDP-Glc biosynthesis, Glc => UDP-Glc (M00549)
- UDP-GlcNAc biosynthesis, prokaryotes, Fru-6P => UDP-GlcNAc (M00909)
- UDP-MurNAc biosynthesis, Fru-6P => UDP-MurNAc (M00995)
- GDP-L-Fuc biosynthesis, GDP-Man => GDP-L-Fuc (M01016)
- UDP-GlcA/GalA biosynthesis, UDP-Glc => UDP-GlcA => UDP-GalA (M00999)
- GDP-Man biosynthesis, Fru-6P => GDP-Man (M01000)
